One subsystem of AGORA2 Enterococcus faecalis ATCC 29200, a genome-scale metabolic model of Enterococcus faecalis ATCC 29200, version 2.01: 20 reactions and 23 genes.

- 2-Deoxy-5-hydroxymethylcytidine-5-diphosphate + ATP <-> 2-Deoxy-5-hydroxymethylcytidine-5-triphosphate + ADP in the cytosol. ATP:2-deoxy-5-hydroxymethylcytidine-5-diphosphate phosphotransferase, encoded by WP_002381321.1.
- cytosine + H2O + H+ -> Ammonium + uracil in the cytosol. Cytosine Deaminase (EC 3.5.4.1), encoded by UMK_RS09265 or UMK_RS05910 or UMK_RS05855 or UMK_RS09260.
- phosphate + Uridine <-> alpha-D-Ribose 1-phosphate + uracil in the cytosol. Pyrimidine-Nucleoside Phosphorylase (Uracil) (EC 2.4.2.2, 2.4.2.3), encoded by WP_002356165.1 or UMK_RS05035.
- cytosine + alpha-D-Ribose 1-phosphate <-> Cytidine + phosphate in the cytosol. pyrimidine nucleoside phosphorylase cytosine (EC 2.4.2.2), encoded by WP_002356165.1 or UMK_RS05035.
- Cytidine + H2O + H+ -> Ammonium + Uridine in the cytosol. Cytidine Deaminase (EC 3.5.4.5), encoded by (UMK_RS05045 or WP_002368569.1) or UMK_RS08750.
- dCMP + H2O + H+ -> dUMP + Ammonium in the cytosol. dCMP deaminase irreversible, encoded by UMK_RS14515 or WP_010783901.1.
- dUMP + H2O -> Deoxyuridine + phosphate in the cytosol. 5-Nucleotidase (dUMP) (EC 3.1.3.5, 3.1.3.89), encoded by WP_002386325.1 or UMK_RS04705.
- dCTP + 2 H2O -> dUMP + Ammonium + Diphosphate in the cytosol. dCTP aminohydrolase (dUMP-forming), encoded by WP_002368569.1 or UMK_RS05045.
- (S)-dihydroorotate + NAD+ -> H+ + NADH + Orotate in the cytosol. NAD dependent dihydoorotic acid dehydrogenase, encoded by 525271.4.314_10.peg or 525271.4.315_11.peg.
- 5,6-dihydrouracil + H2O -> N-carbamoyl-beta-alaninate + H+ in the cytosol. Dihydropyrimidinase (5, 6-Dihydrouracil) (EC 3.5.2.2), encoded by UMK_RS14920 or WP_002356588.1.
- dUTP + H2O -> dUMP + H+ + Diphosphate in the cytosol. DUTP Diphosphatase (EC 3.6.1.-, 3.6.1.23, 3.6.1.9), encoded by UMK_RS04615 or (UMK_RS14470 or WP_002356708.1).
- 5-Methylcytosine + H2O + H+ -> Ammonium + Thymine in the cytosol. 5-Methylcytosine aminohydrolase (EC 3.5.4.1), encoded by UMK_RS09265 or UMK_RS05910 or UMK_RS05855 or UMK_RS09260.
- H+ + NADH + Thymine -> 5,6-dihydrothymine + NAD+ in the cytosol. 5, 6-Dihydrothymine:NAD+ Oxidoreductase (EC 1.3.1.1), encoded by UMK_RS11415 or WP_002357581.1.
- 5,6-dihydrothymine + H2O -> 3-Ureidoisobutyrate + H+ in the cytosol. Dihydropyrimidinase (Dihydrothymine) (EC 3.5.2.2), encoded by WP_002356588.1 or UMK_RS14920.
- H2O + UMP -> phosphate + Uridine in the cytosol. 5-Nucleotidase (UMP) (EC 3.1.3.5), encoded by WP_002386325.1 or UMK_RS04705.
- dCMP + H2O -> Deoxycytidine + phosphate in the cytosol. 5-Nucleotidase (dCMP) (EC 3.1.3.5, 3.1.3.89), encoded by WP_002386325.1 or UMK_RS04705.
- Deoxycytidine + H2O + H+ -> Deoxyuridine + Ammonium in the cytosol. Deoxycytidine Deaminase (EC 3.5.4.5), encoded by (UMK_RS05045 or WP_002368569.1) or UMK_RS08750.
- CMP + H2O -> Cytidine + phosphate in the cytosol. 5-Nucleotidase (CMP) (EC 3.1.3.5, 3.1.3.91), encoded by WP_002386325.1 or UMK_RS04705.
- dTMP + H2O -> phosphate + Thymidine in the cytosol. 5-Nucleotidase (dTMP) (EC 3.1.3.35, 3.1.3.5, 3.1.3.89), encoded by WP_002386325.1 or UMK_RS04705.
- 5,6-dihydrouracil + NAD+ -> H+ + NADH + uracil in the cytosol. 5, 6-Dihydrouracil:NAD+ Oxidoreductase (EC 1.3.1.1), encoded by UMK_RS11415 or WP_002357581.1.

Subsystem: Pyrimidine catabolism